Model Exported from COBRA Toolbox (emilpaulitz/PCM): MetaCyc:L-citrulline biosynthesis
Organism: an organism or community that the file does not name
10 reactions and 5 genes.

1. L-glutamine amidohydrolase (R00256_EXP_1), EC 1.4.7.1, 2.6.1.85, 6.3.4.2, 6.3.5.5
   H2O, water + Glutamine → Glutamate + Ammonia  (chloroplast)
   Genes: ATCol_0_2G33890

2. L-ornithine:2-oxo-acid aminotransferase (reversible) (R00667_REV)
   Glutamate + L-glutamic → alpha-Ketoglutarate, 2-Oxoglutarate + L-Ornithine + H+, proton  (chloroplast)
   Note: Evidence and GPR from Uniprot or BRENDA

3. L-ornithine:2-oxo-acid aminotransferase (R00667)
   alpha-Ketoglutarate, 2-Oxoglutarate + L-Ornithine + H+, proton → Glutamate + L-glutamic  (chloroplast)
   Note: Evidence and GPR from Uniprot or BRENDA

4. (spontaneous) (R03314)
   L-glutamic → H2O, water + H+, proton + (S)-1-pyrroline-5-carboxylate  (chloroplast)

5. L-glutamine amidohydrolase (R00256_EXP_2), EC 1.4.7.1, 2.6.1.85, 6.3.4.2, 6.3.5.5
   H2O, water + Glutamine → Glutamate + Ammonia  (chloroplast)
   Genes: ATCol_0_2G45610

6. L-glutamine amidohydrolase (R00256_EXP_3), EC 1.4.7.1, 2.6.1.85, 6.3.4.2, 6.3.5.5
   H2O, water + Glutamine → Glutamate + Ammonia  (chloroplast)
   Genes: ATCol_0_5G12860

7. L-glutamine amidohydrolase (R00256_EXP_4), EC 1.4.7.1, 2.6.1.85, 6.3.4.2, 6.3.5.5
   H2O, water + Glutamine → Glutamate + Ammonia  (chloroplast)
   Genes: ATCol_0_5G51060

8. (spontaneous) (reversible) (R03314_REV)
   H2O, water + H+, proton + (S)-1-pyrroline-5-carboxylate → L-glutamic  (chloroplast)

9. Carbamoyl-phosphate:L-ornithine carbamoyltransferase (R01398), EC 2.1.3.3
   L-Ornithine + Carbamoyl phosphate → Orthophosphate + L-Citrulline  (chloroplast)
   Genes: ATCol_0_1G66160

10. Carbamoyl-phosphate:L-ornithine carbamoyltransferase (reversible) (R01398_REV), EC 2.1.3.3
   Orthophosphate + L-Citrulline → L-Ornithine + Carbamoyl phosphate  (chloroplast)
   Genes: ATCol_0_1G66160

Genes: ATCol_0_2G33890, ATCol_0_2G45610, ATCol_0_5G12860, ATCol_0_5G51060, ATCol_0_1G66160